Pathway: Fatty acid metabolism - Sporomusa carbonis
KEGG pathway scao01212
Organism: Sporomusa carbonis (Prokaryotes > Bacteria > other Bacillota > Sporomusa)
Derived from the reference map by orthology, which does not show that the pathway is active here.
Class: Pathway map

## Fatty acid biosynthesis, elongation (module M00083, complete in this genome)
1) Acetyl-[acyl-carrier protein] + Malonyl-[acyl-carrier protein] => Acetoacetyl-[acp]. Acetyl-[acyl-carrier protein] + Malonyl-[acyl-carrier protein] <=> Acetoacetyl-[acp] + CO2 + Acyl-carrier protein (R04355, EC 2.3.1.179). Catalysed by 3-oxoacyl-[acyl-carrier-protein] synthase II: fabF (SCACP_15640).
2) Acetoacetyl-[acp] => (3R)-3-Hydroxybutanoyl-[acyl-carrier protein]. (3R)-3-Hydroxybutanoyl-[acyl-carrier protein] + NADP+ <=> Acetoacetyl-[acp] + NADPH + H+ (R04533, EC 1.1.1.100). Catalysed by 3-oxoacyl-[acyl-carrier protein] reductase: fabG_1 (SCACP_00280), fabG_2 (SCACP_00470), fabG_3 (SCACP_00660), fabG_4 (SCACP_15610).
3) (3R)-3-Hydroxybutanoyl-[acyl-carrier protein] => But-2-enoyl-[acyl-carrier protein]. (3R)-3-Hydroxybutanoyl-[acyl-carrier protein] <=> But-2-enoyl-[acyl-carrier protein] + H2O (R04428, EC 4.2.1.59). Catalysed by 3-hydroxyacyl-[acyl-carrier-protein] dehydratase: fabZ (SCACP_32520).
4) But-2-enoyl-[acyl-carrier protein] => Butyryl-[acp]. Butyryl-[acp] + NAD+ <=> But-2-enoyl-[acyl-carrier protein] + NADH + H+ (R04429, EC 1.3.1.9). Catalysed by enoyl-[acyl-carrier protein] reductase II: SCACP_15590.
5) Butyryl-[acp] + Malonyl-[acyl-carrier protein] => 3-Oxohexanoyl-[acp]. Butyryl-[acp] + Malonyl-[acyl-carrier protein] <=> 3-Oxohexanoyl-[acp] + CO2 + Acyl-carrier protein (R04952, EC 2.3.1.179). Catalysed by 3-oxoacyl-[acyl-carrier-protein] synthase II: fabF.
6) 3-Oxohexanoyl-[acp] => (3R)-3-Hydroxyhexanoyl-[acyl-carrier protein]. (3R)-3-Hydroxyhexanoyl-[acyl-carrier protein] + NADP+ <=> 3-Oxohexanoyl-[acp] + NADPH + H+ (R04953, EC 1.1.1.100). Catalysed by 3-oxoacyl-[acyl-carrier protein] reductase: fabG_1, fabG_2, fabG_3, fabG_4.
7) (3R)-3-Hydroxyhexanoyl-[acyl-carrier protein] => trans-Hex-2-enoyl-[acp]. (3R)-3-Hydroxyhexanoyl-[acyl-carrier protein] <=> trans-Hex-2-enoyl-[acp] + H2O (R04954, EC 4.2.1.59). Catalysed by 3-hydroxyacyl-[acyl-carrier-protein] dehydratase: fabZ.
8) trans-Hex-2-enoyl-[acp] => Hexanoyl-[acp]. Hexanoyl-[acp] + NAD+ <=> trans-Hex-2-enoyl-[acp] + NADH + H+ (R04955, EC 1.3.1.9). Catalysed by enoyl-[acyl-carrier protein] reductase II: SCACP_15590.
9) Hexanoyl-[acp] + Malonyl-[acyl-carrier protein] => 3-Oxooctanoyl-[acp]. Hexanoyl-[acp] + Malonyl-[acyl-carrier protein] <=> 3-Oxooctanoyl-[acp] + CO2 + Acyl-carrier protein (R04957, EC 2.3.1.179). Catalysed by 3-oxoacyl-[acyl-carrier-protein] synthase II: fabF.
10) 3-Oxooctanoyl-[acp] => (3R)-3-Hydroxyoctanoyl-[acyl-carrier protein]. (3R)-3-Hydroxyoctanoyl-[acyl-carrier protein] + NADP+ <=> 3-Oxooctanoyl-[acp] + NADPH + H+ (R04536, EC 1.1.1.100). Catalysed by 3-oxoacyl-[acyl-carrier protein] reductase: fabG_1, fabG_2, fabG_3, fabG_4.
11) (3R)-3-Hydroxyoctanoyl-[acyl-carrier protein] => trans-Oct-2-enoyl-[acp]. (3R)-3-Hydroxyoctanoyl-[acyl-carrier protein] <=> trans-Oct-2-enoyl-[acp] + H2O (R04537, EC 4.2.1.59). Catalysed by 3-hydroxyacyl-[acyl-carrier-protein] dehydratase: fabZ.
12) trans-Oct-2-enoyl-[acp] => Octanoyl-[acp]. Octanoyl-[acp] + NAD+ <=> trans-Oct-2-enoyl-[acp] + NADH + H+ (R04958, EC 1.3.1.9). Catalysed by enoyl-[acyl-carrier protein] reductase II: SCACP_15590.
13) Octanoyl-[acp] + Malonyl-[acyl-carrier protein] => 3-Oxodecanoyl-[acp]. Octanoyl-[acp] + Malonyl-[acyl-carrier protein] <=> 3-Oxodecanoyl-[acp] + CO2 + Acyl-carrier protein (R04960, EC 2.3.1.179). Catalysed by 3-oxoacyl-[acyl-carrier-protein] synthase II: fabF.
14) 3-Oxodecanoyl-[acp] => (3R)-3-Hydroxydecanoyl-[acyl-carrier protein]. (3R)-3-Hydroxydecanoyl-[acyl-carrier protein] + NADP+ <=> 3-Oxodecanoyl-[acp] + NADPH (R04534, EC 1.1.1.100). Catalysed by 3-oxoacyl-[acyl-carrier protein] reductase: fabG_1, fabG_2, fabG_3, fabG_4.
15) (3R)-3-Hydroxydecanoyl-[acyl-carrier protein] => trans-Dec-2-enoyl-[acp]. (3R)-3-Hydroxydecanoyl-[acyl-carrier protein] <=> trans-Dec-2-enoyl-[acp] + H2O (R04535, EC 4.2.1.59). Catalysed by 3-hydroxyacyl-[acyl-carrier-protein] dehydratase: fabZ.
16) trans-Dec-2-enoyl-[acp] => Decanoyl-[acp]. Decanoyl-[acp] + NAD+ <=> trans-Dec-2-enoyl-[acp] + NADH + H+ (R04961, EC 1.3.1.9). Catalysed by enoyl-[acyl-carrier protein] reductase II: SCACP_15590.
17) Decanoyl-[acp] + Malonyl-[acyl-carrier protein] => 3-Oxododecanoyl-[acp]. Decanoyl-[acp] + Malonyl-[acyl-carrier protein] <=> 3-Oxododecanoyl-[acp] + CO2 + Acyl-carrier protein (R04963, EC 2.3.1.179). Catalysed by 3-oxoacyl-[acyl-carrier-protein] synthase II: fabF.
18) 3-Oxododecanoyl-[acp] => (3R)-3-Hydroxydodecanoyl-[acyl-carrier protein]. (3R)-3-Hydroxydodecanoyl-[acyl-carrier protein] + NADP+ <=> 3-Oxododecanoyl-[acp] + NADPH + H+ (R04964, EC 1.1.1.100). Catalysed by 3-oxoacyl-[acyl-carrier protein] reductase: fabG_1, fabG_2, fabG_3, fabG_4.
19) (3R)-3-Hydroxydodecanoyl-[acyl-carrier protein] => trans-Dodec-2-enoyl-[acp]. (3R)-3-Hydroxydodecanoyl-[acyl-carrier protein] <=> trans-Dodec-2-enoyl-[acp] + H2O (R04965, EC 4.2.1.59). Catalysed by 3-hydroxyacyl-[acyl-carrier-protein] dehydratase: fabZ.
20) trans-Dodec-2-enoyl-[acp] => Dodecanoyl-[acyl-carrier protein]. Dodecanoyl-[acyl-carrier protein] + NAD+ <=> trans-Dodec-2-enoyl-[acp] + NADH + H+ (R04724, EC 1.3.1.9). Catalysed by enoyl-[acyl-carrier protein] reductase II: SCACP_15590.
21) Dodecanoyl-[acyl-carrier protein] + Malonyl-[acyl-carrier protein] => 3-Oxotetradecanoyl-[acp]. Dodecanoyl-[acyl-carrier protein] + Malonyl-[acyl-carrier protein] <=> 3-Oxotetradecanoyl-[acp] + CO2 + Acyl-carrier protein (R04726, EC 2.3.1.179). Catalysed by 3-oxoacyl-[acyl-carrier-protein] synthase II: fabF.
22) 3-Oxotetradecanoyl-[acp] => (3R)-3-Hydroxytetradecanoyl-[acyl-carrier protein]. (3R)-3-Hydroxytetradecanoyl-[acyl-carrier protein] + NADP+ <=> 3-Oxotetradecanoyl-[acp] + NADPH + H+ (R04566, EC 1.1.1.100). Catalysed by 3-oxoacyl-[acyl-carrier protein] reductase: fabG_1, fabG_2, fabG_3, fabG_4.
23) (3R)-3-Hydroxytetradecanoyl-[acyl-carrier protein] => trans-Tetradec-2-enoyl-[acp]. (3R)-3-Hydroxytetradecanoyl-[acyl-carrier protein] <=> trans-Tetradec-2-enoyl-[acp] + H2O (R04568, EC 4.2.1.59). Catalysed by 3-hydroxyacyl-[acyl-carrier-protein] dehydratase: fabZ.
24) trans-Tetradec-2-enoyl-[acp] => Tetradecanoyl-[acp]. Tetradecanoyl-[acp] + NAD+ <=> trans-Tetradec-2-enoyl-[acp] + NADH + H+ (R04966, EC 1.3.1.9). Catalysed by enoyl-[acyl-carrier protein] reductase II: SCACP_15590.
25) Tetradecanoyl-[acp] + Malonyl-[acyl-carrier protein] => 3-Oxohexadecanoyl-[acp]. Tetradecanoyl-[acp] + Malonyl-[acyl-carrier protein] <=> 3-Oxohexadecanoyl-[acp] + CO2 + Acyl-carrier protein (R04968, EC 2.3.1.179). Catalysed by 3-oxoacyl-[acyl-carrier-protein] synthase II: fabF.
26) 3-Oxohexadecanoyl-[acp] => (3R)-3-Hydroxypalmitoyl-[acyl-carrier protein]. (3R)-3-Hydroxypalmitoyl-[acyl-carrier protein] + NADP+ <=> 3-Oxohexadecanoyl-[acp] + NADPH + H+ (R04543, EC 1.1.1.100). Catalysed by 3-oxoacyl-[acyl-carrier protein] reductase: fabG_1, fabG_2, fabG_3, fabG_4.
27) (3R)-3-Hydroxypalmitoyl-[acyl-carrier protein] => trans-Hexadec-2-enoyl-[acp]. (3R)-3-Hydroxypalmitoyl-[acyl-carrier protein] <=> trans-Hexadec-2-enoyl-[acp] + H2O (R04544, EC 4.2.1.59). Catalysed by 3-hydroxyacyl-[acyl-carrier-protein] dehydratase: fabZ.
28) trans-Hexadec-2-enoyl-[acp] => Hexadecanoyl-[acp]. Hexadecanoyl-[acp] + NAD+ <=> trans-Hexadec-2-enoyl-[acp] + NADH + H+ (R04969, EC 1.3.1.9). Catalysed by enoyl-[acyl-carrier protein] reductase II: SCACP_15590.

## Fatty acid biosynthesis, initiation (module M00082, partly present)
1) Acetyl-CoA => Malonyl-CoA. ATP + Acetyl-CoA + HCO3- <=> ADP + Orthophosphate + Malonyl-CoA (R00742, EC 6.4.1.2). Catalysed by acetyl-CoA carboxylase, biotin carboxylase subunit: accC_1 (SCACP_31010), accC_2 (SCACP_34880); acetyl-CoA carboxylase biotin carboxyl carrier protein: accB (SCACP_34910).
2) Malonyl-CoA => Malonyl-[acyl-carrier protein]. Malonyl-CoA + Acyl-carrier protein <=> CoA + Malonyl-[acyl-carrier protein] (R01626, EC 2.3.1.39). Catalysed by [acyl-carrier-protein] S-malonyltransferase: fabD (SCACP_15600).
3) From the substrate of step 1: Acetyl-CoA => Acetyl-[acyl-carrier protein]. Reaction R01624. No gene is listed for this step.
4) Acetyl-[acyl-carrier protein] + Malonyl-[acyl-carrier protein] => Acetoacetyl-[acp]. Reaction R04355 (fabF), as in step 1 of module M00083.
* Alternative to steps 3-4: Acetyl-CoA + Malonyl-[acyl-carrier protein] => Acetoacetyl-[acp]. Acetyl-CoA + Malonyl-[acyl-carrier protein] <=> Acetoacetyl-[acp] + CoA + CO2 (R10707, EC 2.3.1.180). Catalysed by 3-oxoacyl-[acyl-carrier-protein] synthase III: fabHB (SCACP_11750), fabHA_1 (SCACP_15580), fabHA_2 (SCACP_23490).

## Further reactions
* Hexanoyl-CoA => trans-Hex-2-enoyl-CoA. Hexanoyl-CoA + FAD <=> trans-Hex-2-enoyl-CoA + FADH2 (R04751, EC 1.3.8.1). Catalysed by butyryl-CoA dehydrogenase: SCACP_00240, SCACP_33740, SCACP_35620.
* 3-Oxohexanoyl-CoA <=> Butanoyl-CoA + Acetyl-CoA. Acetyl-CoA + Butanoyl-CoA <=> CoA + 3-Oxohexanoyl-CoA (R01177, EC 2.3.1.9). Catalysed by acetyl-CoA C-acetyltransferase: thlA_1 (SCACP_00250), thlA_2 (SCACP_00440), thlA_3 (SCACP_00630), thlA_4 (SCACP_05090), thlA_5 (SCACP_29660), thlA_6 (SCACP_35560).
* Butanoyl-CoA <=> Crotonoyl-CoA. Butanoyl-CoA + FAD <=> FADH2 + Crotonoyl-CoA (R01175, EC 1.3.8.1). Catalysed by butyryl-CoA dehydrogenase: SCACP_00240, SCACP_33740, SCACP_35620.
* Acetoacetyl-CoA <=> Acetyl-CoA. 2 Acetyl-CoA <=> CoA + Acetoacetyl-CoA (R00238, EC 2.3.1.9). Catalysed by acetyl-CoA C-acetyltransferase: thlA_1, thlA_2, thlA_3, thlA_4, thlA_5, thlA_6.
* Hexadecanoyl-[acp] => 3-Oxostearoyl-[acp]. Hexadecanoyl-[acp] + Malonyl-[acyl-carrier protein] <=> 3-Oxostearoyl-[acp] + Acyl-carrier protein + CO2 (R07762, EC 2.3.1.179). Catalysed by 3-oxoacyl-[acyl-carrier-protein] synthase II: fabF.
* 3-Oxostearoyl-[acp] => (3R)-3-Hydroxyoctadecanoyl-[acyl-carrier protein]. 3-Oxostearoyl-[acp] + NADPH + H+ <=> (3R)-3-Hydroxyoctadecanoyl-[acyl-carrier protein] + NADP+ (R07763, EC 1.1.1.100). Catalysed by 3-oxoacyl-[acyl-carrier protein] reductase: fabG_1, fabG_2, fabG_3, fabG_4.
* (3R)-3-Hydroxyoctadecanoyl-[acyl-carrier protein] => (2E)-Octadecenoyl-[acp]. (3R)-3-Hydroxyoctadecanoyl-[acyl-carrier protein] <=> (2E)-Octadecenoyl-[acp] + H2O (R07764, EC 2.3.1.-, 4.2.1.-). Catalysed by 3-hydroxyacyl-[acyl-carrier-protein] dehydratase: fabZ.
* (2E)-Octadecenoyl-[acp] => Octadecanoyl-[acyl-carrier protein]. (2E)-Octadecenoyl-[acp] + NADH + H+ <=> Octadecanoyl-[acyl-carrier protein] + NAD+ (R07765, EC 1.3.1.9). Catalysed by enoyl-[acyl-carrier protein] reductase II: SCACP_15590.

## Modules complete in this genome
* Fatty acid biosynthesis, elongation (M00083)
